A KEGG organism pathway
Organism: Subdoligranulum variabile (Prokaryotes > Bacteria > Clostridia > Subdoligranulum) (part 3 of 4)
Genes are placed on KEGG's reference pathway by orthology. The organism may not use every step.

[Further reactions]
- 2-Oxoglutarate <=> L-Glutamate. L-Glutamate + NADP+ + H2O <=> 2-Oxoglutarate + Ammonia + NADPH + H+ (R00248, EC 1.4.1.13, 1.4.1.4). Catalysed by glutamate dehydrogenase (NADP+): gdhA (NQ490_10355); glutamate synthase (NADPH) small chain: gltA (NQ490_07920), NQ490_09640, NQ490_13620.
- Dihydropteroate <=> Dihydrofolate. ATP + Dihydropteroate + L-Glutamate <=> ADP + Orthophosphate + Dihydrofolate (R02237, EC 6.3.2.12, 6.3.2.17). Catalysed by dihydrofolate synthase / folylpolyglutamate synthase: NQ490_12770.
- 5'-Methylthioadenosine <=> 5-Methylthio-D-ribose. 5'-Methylthioadenosine + H2O <=> Adenine + 5-Methylthio-D-ribose (R01401, EC 3.2.2.9). Catalysed by adenosylhomocysteine nucleosidase: NQ490_04475.
- Cobalt-factor III <=> Cobalt-precorrin 4. S-Adenosyl-L-methionine + Cobalt-factor III + Reduced acceptor <=> S-Adenosyl-L-homocysteine + Cobalt-precorrin 4 + Acceptor (R11580, EC 2.1.1.272). Catalysed by precorrin-3B C17-methyltransferase / cobalt-factor III methyltransferase: cobJ (NQ490_00730).
- Cobalt-precorrin 4 <=> Cobalt-precorrin 5A. Cobalt-precorrin 4 + S-Adenosyl-L-methionine <=> Cobalt-precorrin 5A + S-Adenosyl-L-homocysteine (R05810, EC 2.1.1.271). Catalysed by precorrin-4/cobalt-precorrin-4 C11-methyltransferase: cobM (NQ490_00740).
- Cobalt-precorrin 5B <=> Cobalt-precorrin 6. Cobalt-precorrin 5B + S-Adenosyl-L-methionine <=> Cobalt-precorrin 6 + S-Adenosyl-L-homocysteine (R07773, EC 2.1.1.195). Catalysed by cobalt-precorrin-5B (C1)-methyltransferase: cbiD (NQ490_00750).
- Cobalt-precorrin 8 <=> Cobyrinate (R05814, EC 5.4.99.60). Catalysed by precorrin-8X/cobalt-precorrin-8 methylmutase: NQ490_00670.
- Precorrin 3B <=> Precorrin 4. S-Adenosyl-L-methionine + Precorrin 3B <=> S-Adenosyl-L-homocysteine + Precorrin 4 (R05180, EC 2.1.1.131). Catalysed by precorrin-3B C17-methyltransferase / cobalt-factor III methyltransferase: cobJ.
- Precorrin 4 <=> Precorrin 5. S-Adenosyl-L-methionine + Precorrin 4 <=> S-Adenosyl-L-homocysteine + Precorrin 5 (R05181, EC 2.1.1.133). Catalysed by precorrin-4/cobalt-precorrin-4 C11-methyltransferase: cobM.
- Precorrin 8X <=> Hydrogenobyrinate (R05177, EC 5.4.99.61). Catalysed by precorrin-8X/cobalt-precorrin-8 methylmutase: NQ490_00670.
- D-Glycerate <=> 2-Phospho-D-glycerate. D-Glycerate + ATP <=> 2-Phospho-D-glycerate + ADP (R08572, EC 2.7.1.165). Catalysed by glycerate 2-kinase: NQ490_09620, NQ490_10060.
- alpha-D-Glucose 6-phosphate <=> beta-D-Glucose 6-phosphate (R02739, EC 5.3.1.9). Catalysed by glucose-6-phosphate isomerase: NQ490_00360.
- L-Glutamate <=> L-Glutamyl-tRNA(Glu). tRNA(Glu) + L-Glutamate + ATP <=> L-Glutamyl-tRNA(Glu) + Diphosphate + AMP (R05578, EC 6.1.1.17). Catalysed by glutamyl-tRNA synthetase: gluQRS (NQ490_07515), gltX (NQ490_08705).
- 2-Phosphoglycolate <=> Glycolate. 2-Phosphoglycolate + H2O <=> Glycolate + Orthophosphate (R01334, EC 3.1.3.18). Catalysed by phosphoglycolate phosphatase: NQ490_07395, NQ490_13340.
- Uridine <=> alpha-D-Ribose 1-phosphate. Uridine + Orthophosphate <=> Uracil + alpha-D-Ribose 1-phosphate (R01876, EC 2.4.2.2). Catalysed by pyrimidine-nucleoside phosphorylase: NQ490_00875.
- Adenylyl-[sulfur-carrier protein] <=> Thiocarboxy-[sulfur-carrier protein]. [Enzyme]-S-sulfanylcysteine + Adenylyl-[sulfur-carrier protein] + Reduced acceptor <=> AMP + Thiocarboxy-[sulfur-carrier protein] + [Enzyme]-cysteine + Acceptor (R07461, EC 2.8.1.4). Catalysed by tRNA uracil 4-sulfurtransferase: thiI (NQ490_02485).
- D-Xylulose <=> D-Xylulose 5-phosphate. ATP + D-Xylulose <=> ADP + D-Xylulose 5-phosphate (R01639, EC 2.7.1.17). Catalysed by xylulokinase: xylB (NQ490_05435), xylB (NQ490_05640).
- N-Succinyl-2-L-amino-6-oxoheptanedioate <=> N-Succinyl-LL-2,6-diaminoheptanedioate. N-Succinyl-LL-2,6-diaminoheptanedioate + 2-Oxoglutarate <=> N-Succinyl-2-L-amino-6-oxoheptanedioate + L-Glutamate (R04475, EC 2.6.1.17). Catalysed by acetylornithine/N-succinyldiaminopimelate aminotransferase: NQ490_05875, NQ490_06910.
- (3S)-3-Hydroxyadipyl-CoA <=> 3-Oxoadipyl-CoA. (3S)-3-Hydroxyadipyl-CoA + NAD+ <=> 3-Oxoadipyl-CoA + NADH + H+ (R06941, EC 1.1.1.157). Catalysed by 3-hydroxybutyryl-CoA dehydrogenase: NQ490_10965.
- Deamino-NAD+ <=> NAD+. ATP + Deamino-NAD+ + L-Glutamine + H2O <=> AMP + Diphosphate + NAD+ + L-Glutamate (R00257, EC 6.3.5.1). Catalysed by NAD+ synthase (glutamine-hydrolysing): NQ490_14815.
- Oxaloacetate + Propanoyl-CoA <=> 2-Methylcitrate. 2-Methylcitrate + CoA <=> Propanoyl-CoA + Oxaloacetate + H2O (R00931, EC 2.3.3.5). Catalysed by 2-methylcitrate synthase: NQ490_05205, NQ490_09695.
- L-Leucine <=> 4-Methyl-2-oxopentanoate. L-Leucine + 2-Oxoglutarate <=> 4-Methyl-2-oxopentanoate + L-Glutamate (R01090, EC 2.6.1.42). Catalysed by branched-chain amino acid aminotransferase: NQ490_04410.
- Oxaloacetate <=> Phosphoenolpyruvate. ATP + Oxaloacetate <=> ADP + Phosphoenolpyruvate + CO2 (R00341, EC 4.1.1.49). Catalysed by phosphoenolpyruvate carboxykinase (ATP): pckA (NQ490_05825).
- Oxaloacetate <=> L-Aspartate. L-Aspartate + 2-Oxoglutarate <=> Oxaloacetate + L-Glutamate (R00355, EC 2.6.1.1). Catalysed by aspartate aminotransferase: NQ490_07390.
- Anthraniloyl-CoA <=> 2-Methylquinolin-4-ol. Anthraniloyl-CoA + 2 Malonyl-CoA <=> 2-Methylquinolin-4-ol + 3 CO2 + 3 CoA (R12049, EC 2.3.1.-). Catalysed by acyl carrier protein: acpP (NQ490_01335), NQ490_01685, acpP (NQ490_03525).
- Indoleglycerol phosphate <=> Indole. Indoleglycerol phosphate <=> Indole + D-Glyceraldehyde 3-phosphate (R02340, EC 4.2.1.20). Catalysed by tryptophan synthase beta chain: NQ490_09865.
- D-4'-Phosphopantothenate <=> (R)-4'-Phosphopantothenoyl-L-cysteine. CTP + D-4'-Phosphopantothenate + L-Cysteine <=> CMP + Diphosphate + (R)-4'-Phosphopantothenoyl-L-cysteine (R04231, EC 6.3.2.5). Catalysed by phosphopantothenoylcysteine decarboxylase / phosphopantothenate---cysteine ligase: coaBC (NQ490_00990).
- (R)-4'-Phosphopantothenoyl-L-cysteine <=> Pantetheine 4'-phosphate. (R)-4'-Phosphopantothenoyl-L-cysteine <=> Pantetheine 4'-phosphate + CO2 (R03269, EC 4.1.1.36). Catalysed by phosphopantothenoylcysteine decarboxylase / phosphopantothenate---cysteine ligase: coaBC.
- Pantetheine 4'-phosphate <=> Dephospho-CoA. ATP + Pantetheine 4'-phosphate <=> Diphosphate + Dephospho-CoA (R03035, EC 2.7.7.3). Catalysed by pantetheine-phosphate adenylyltransferase: coaD (NQ490_10950).
- Phosphoenolpyruvate + D-Erythrose 4-phosphate <=> 2-Dehydro-3-deoxy-D-arabino-heptonate 7-phosphate. Phosphoenolpyruvate + D-Erythrose 4-phosphate + H2O <=> 2-Dehydro-3-deoxy-D-arabino-heptonate 7-phosphate + Orthophosphate (R01826, EC 2.5.1.54). Catalysed by 3-deoxy-7-phosphoheptulonate synthase: aroF (NQ490_10415), aroF (NQ490_11800).
- Shikimate 3-phosphate <=> 5-O-(1-Carboxyvinyl)-3-phosphoshikimate. Phosphoenolpyruvate + Shikimate 3-phosphate <=> Orthophosphate + 5-O-(1-Carboxyvinyl)-3-phosphoshikimate (R03460, EC 2.5.1.19). Catalysed by 3-phosphoshikimate 1-carboxyvinyltransferase: aroA (NQ490_11795).
- 5-O-(1-Carboxyvinyl)-3-phosphoshikimate <=> Chorismate. 5-O-(1-Carboxyvinyl)-3-phosphoshikimate <=> Chorismate + Orthophosphate (R01714, EC 4.2.3.5). Catalysed by chorismate synthase: aroC (NQ490_11810).
- 5,10-Methylenetetrahydrofolate <=> 5-Methyltetrahydrofolate. 5-Methyltetrahydrofolate + NAD+ <=> 5,10-Methylenetetrahydrofolate + NADH + H+ (R07168, EC 1.5.1.54). Catalysed by methylenetetrahydrofolate reductase (NADH): NQ490_00785.
- 2-Oxo-3-hydroxy-4-phosphobutanoate <=> O-Phospho-4-hydroxy-L-threonine. O-Phospho-4-hydroxy-L-threonine + 2-Oxoglutarate <=> 2-Oxo-3-hydroxy-4-phosphobutanoate + L-Glutamate (R05085, EC 2.6.1.52). Catalysed by phosphoserine aminotransferase: serC.
- Inosine <=> Hypoxanthine. Inosine + Orthophosphate <=> Hypoxanthine + alpha-D-Ribose 1-phosphate (R01863, EC 2.4.2.1). Catalysed by purine-nucleoside phosphorylase: NQ490_13635; purine-nucleoside phosphorylase: deoD.
- Thiamin monophosphate <=> Thiamine. Thiamin monophosphate + H2O <=> Thiamine + Orthophosphate (R02135, EC 3.1.3.100). Catalysed by ribosome biogenesis GTPase / thiamine phosphate phosphatase: rsgA (NQ490_00435).
- 2-trans,6-trans-Farnesal <=> Farnesoic acid. 2-trans,6-trans-Farnesal + NAD+ + H2O <=> Farnesoic acid + NADH + H+ (R08146, EC 1.2.1.3). Catalysed by aldehyde dehydrogenase (NAD+): NQ490_04925.
- L-Threonine <=> 2-Oxobutanoate. L-Threonine <=> 2-Oxobutanoate + Ammonia (R00996, EC 4.3.1.19). Catalysed by threonine dehydratase: ilvA (NQ490_10375).
- Ammonia <=> L-Glutamine. ATP + L-Glutamate + Ammonia <=> ADP + Orthophosphate + L-Glutamine (R00253, EC 6.3.1.2). Catalysed by glutamine synthetase: NQ490_08650, NQ490_08655.
- Indoleglycerol phosphate <=> L-Tryptophan. L-Serine + Indoleglycerol phosphate <=> L-Tryptophan + D-Glyceraldehyde 3-phosphate + H2O (R02722, EC 4.2.1.20). Catalysed by tryptophan synthase beta chain: NQ490_09865.
- L-Tyrosine <=> 3-(4-Hydroxyphenyl)pyruvate. L-Tyrosine + 2-Oxoglutarate <=> 3-(4-Hydroxyphenyl)pyruvate + L-Glutamate (R00734, EC 2.6.1.1, 2.6.1.9). Catalysed by histidinol-phosphate aminotransferase: hisC; aspartate aminotransferase: NQ490_07390.
- Propanoyl-CoA <=> Propenoyl-CoA. Electron-transferring flavoprotein + Propanoyl-CoA <=> Reduced electron-transferring flavoprotein + Propenoyl-CoA (R04432, EC 1.3.8.1). Catalysed by butyryl-CoA dehydrogenase: NQ490_10970.
- L-Ribulose 5-phosphate <=> D-Xylulose 5-phosphate (R05850, EC 5.1.3.4). Catalysed by L-ribulose-5-phosphate 4-epimerase: NQ490_09275.
- D-Galacturonate <=> D-Tagaturonate (R01983, EC 5.3.1.12). Catalysed by glucuronate isomerase: uxaC.
- GTP <=> (8S)-3',8-Cyclo-7,8-dihydroguanosine 5'-triphosphate. GTP + S-Adenosyl-L-methionine + Reduced acceptor <=> (8S)-3',8-Cyclo-7,8-dihydroguanosine 5'-triphosphate + 5'-Deoxyadenosine + L-Methionine + Acceptor (R09394, EC 4.1.99.22). Catalysed by GTP 3',8-cyclase: moaA (NQ490_06585).
- (8S)-3',8-Cyclo-7,8-dihydroguanosine 5'-triphosphate <=> Precursor Z. (8S)-3',8-Cyclo-7,8-dihydroguanosine 5'-triphosphate + H2O <=> Precursor Z + Diphosphate (R11372, EC 4.6.1.17). Catalysed by cyclic pyranopterin monophosphate synthase: moaC (NQ490_06580).
- L-Serine <=> Pyruvate. L-Serine <=> Pyruvate + Ammonia (R00220, EC 4.3.1.17, 4.3.1.19). Catalysed by L-serine dehydratase: sdaAB (NQ490_06485), sdaAA (NQ490_06490); threonine dehydratase: ilvA.
- 3-Aminopropanal <=> beta-Alanine. 3-Aminopropanal + NAD+ + H2O <=> beta-Alanine + NADH + H+ (R00904, EC 1.2.1.3). Catalysed by aldehyde dehydrogenase (NAD+): NQ490_04925.
- N4-Acetylaminobutanal <=> 4-Acetamidobutanoate. N4-Acetylaminobutanal + NAD+ + H2O <=> 4-Acetamidobutanoate + NADH + H+ (R05050, EC 1.2.1.3). Catalysed by aldehyde dehydrogenase (NAD+): NQ490_04925.
- 3-Deoxy-D-manno-octulosonate 8-phosphate <=> 3-Deoxy-D-manno-octulosonate. 3-Deoxy-D-manno-octulosonate 8-phosphate + H2O <=> 3-Deoxy-D-manno-octulosonate + Orthophosphate (R03350, EC 3.1.3.45). Catalysed by 3-deoxy-D-manno-octulosonate 8-phosphate phosphatase (KDO 8-P phosphatase): NQ490_03790.
- 2,5-Dioxopentanoate <=> 2-Oxoglutarate. 2,5-Dioxopentanoate + NADP+ + H2O <=> 2-Oxoglutarate + NADPH + H+ (R00264, EC 1.2.1.3). Catalysed by aldehyde dehydrogenase (NAD+): NQ490_04925.
- (S)-1-Pyrroline-5-carboxylate <=> L-Proline. L-Proline + NAD+ <=> (S)-1-Pyrroline-5-carboxylate + NADH + H+ (R01248, EC 1.5.1.2). Catalysed by pyrroline-5-carboxylate reductase: proC.
- dTDP-4-oxo-6-deoxy-D-glucose <=> dTDP-4-amino-4,6-dideoxy-D-galactose. dTDP-4-amino-4,6-dideoxy-D-galactose + 2-Oxoglutarate <=> dTDP-4-oxo-6-deoxy-D-glucose + L-Glutamate (R04438, EC 2.6.1.59). Catalysed by dTDP-4-amino-4,6-dideoxygalactose transaminase: rffA (NQ490_04215).
- Chorismate <=> Prephenate (R01715, EC 5.4.99.5). Catalysed by chorismate mutase: NQ490_01670.
- Phenylpyruvate <=> L-Phenylalanine. L-Phenylalanine + 2-Oxoglutarate <=> Phenylpyruvate + L-Glutamate (R00694, EC 2.6.1.1, 2.6.1.9). Catalysed by histidinol-phosphate aminotransferase: hisC; aspartate aminotransferase: NQ490_07390.
- alpha-D-Glucose 6-phosphate <=> D-Glucose 1-phosphate. D-Glucose 1-phosphate <=> alpha-D-Glucose 6-phosphate (R00959, EC 5.4.2.2). Catalysed by phosphoglucomutase: NQ490_00940, NQ490_08455.
- 2,4-Diacetamido-2,4,6-trideoxy-D-mannopyranose <=> N,N'-Diacetyllegionaminate. 2,4-Diacetamido-2,4,6-trideoxy-D-mannopyranose + Phosphoenolpyruvate + H2O <=> N,N'-Diacetyllegionaminate + Orthophosphate (R10304, EC 2.5.1.101). Catalysed by N,N'-diacetyllegionaminate synthase: neuB (NQ490_02935).
- Nitrite <=> Ammonia. Ammonia + 2 H2O + 6 Oxidized ferredoxin <=> Nitrite + 6 Reduced ferredoxin + 6 H+ (R00790, EC 1.7.7.1). Catalysed by ferredoxin-nitrite reductase: NQ490_06280.
- UDP-alpha-D-galactose <=> UDP-alpha-D-galactofuranose (R00505, EC 5.4.99.9). Catalysed by UDP-galactopyranose mutase: glf (NQ490_11945).
- Ubiquinone + NADH + H+ => Ubiquinol + NAD+. Ubiquinone + NADH + H+ + 4 H+ <=> Ubiquinol + NAD+ + 4 H+ (R11945, EC 7.1.1.2). Catalysed by NADH-quinone oxidoreductase subunit G: NQ490_01545.
- D-Ribose 5-phosphate <=> 5-Phospho-alpha-D-ribose 1-diphosphate. ATP + D-Ribose 5-phosphate <=> AMP + 5-Phospho-alpha-D-ribose 1-diphosphate (R01049, EC 2.7.6.1). Catalysed by ribose-phosphate pyrophosphokinase: NQ490_02560.
- Malonyl-[acyl-carrier protein] + Hexadecanoyl-[acp] <=> 3-Oxostearoyl-[acp]. Hexadecanoyl-[acp] + Malonyl-[acyl-carrier protein] <=> 3-Oxostearoyl-[acp] + Acyl-carrier protein + CO2 (R07762, EC 2.3.1.179). Catalysed by 3-oxoacyl-[acyl-carrier-protein] synthase II: fabF.
- 3-Oxostearoyl-[acp] <=> (3R)-3-Hydroxyoctadecanoyl-[acyl-carrier protein]. 3-Oxostearoyl-[acp] + NADPH + H+ <=> (3R)-3-Hydroxyoctadecanoyl-[acyl-carrier protein] + NADP+ (R07763, EC 1.1.1.100). Catalysed by 3-oxoacyl-[acyl-carrier protein] reductase: fabG.
- (3R)-3-Hydroxyoctadecanoyl-[acyl-carrier protein] <=> (2E)-Octadecenoyl-[acp]. (3R)-3-Hydroxyoctadecanoyl-[acyl-carrier protein] <=> (2E)-Octadecenoyl-[acp] + H2O (R07764, EC 2.3.1.-, 4.2.1.-). Catalysed by 3-hydroxyacyl-[acyl-carrier-protein] dehydratase: fabZ.
- (2E)-Octadecenoyl-[acp] <=> Octadecanoyl-[acyl-carrier protein]. (2E)-Octadecenoyl-[acp] + NADH + H+ <=> Octadecanoyl-[acyl-carrier protein] + NAD+ (R07765, EC 1.3.1.9). Catalysed by enoyl-[acyl-carrier protein] reductase II: NQ490_01315.
- CoA <=> Acyl-carrier protein. CoA + Apo-[acyl-carrier protein] <=> Adenosine 3',5'-bisphosphate + Acyl-carrier protein (R01625, EC 2.7.8.7). Catalysed by holo-[acyl-carrier protein] synthase: acpS (NQ490_13365).
- Pantetheine 4'-phosphate <=> Dephospho-CoA. Dephospho-CoA + H2O <=> Pantetheine 4'-phosphate + AMP (R03036, EC 3.6.1.9). Catalysed by nucleoside triphosphate diphosphatase: mazG (NQ490_13825).
- Acetoacetyl-CoA <=> (S)-3-Hydroxybutanoyl-CoA. (S)-3-Hydroxybutanoyl-CoA + NADP+ <=> Acetoacetyl-CoA + NADPH + H+ (R01976, EC 1.1.1.157). Catalysed by 3-hydroxybutyryl-CoA dehydrogenase: NQ490_10965.
- Propanoyl-CoA <=> Propanoyl phosphate. Propanoyl-CoA + Orthophosphate <=> Propanoyl phosphate + CoA (R00921, EC 2.3.1.8). Catalysed by phosphate acetyltransferase: pta.
- L-Glutamate <=> L-Glutamine. L-Glutamine + H2O <=> L-Glutamate + Ammonia (R00256, EC 6.3.5.5). Catalysed by carbamoyl-phosphate synthase large subunit: carB; carbamoyl-phosphate synthase small subunit: carA.
- L-Glutamate <=> D-Glutamate (R00260, EC 5.1.1.3). Catalysed by glutamate racemase: murI (NQ490_05060).
- 2-Oxoglutarate <=> L-Glutamate. 2 L-Glutamate + NADP+ <=> L-Glutamine + 2-Oxoglutarate + NADPH + H+ (R00114, EC 1.4.1.13). Catalysed by glutamate synthase (NADPH) small chain: gltA, NQ490_09640, NQ490_13620.
- (4R)-4-Hydroxy-2-oxoglutarate <=> L-erythro-4-Hydroxyglutamate. L-erythro-4-Hydroxyglutamate + 2-Oxoglutarate <=> (4R)-4-Hydroxy-2-oxoglutarate + L-Glutamate (R05052, EC 2.6.1.1). Catalysed by aspartate aminotransferase: NQ490_07390.
- Pyridoxine <=> Pyridoxine phosphate. ATP + Pyridoxine <=> ADP + Pyridoxine phosphate (R01909, EC 2.7.1.35). Catalysed by pyridoxine kinase: NQ490_11650.
- Glycine <=> L-Threonine. L-Threonine <=> Glycine + Acetaldehyde (R00751, EC 4.1.2.48). Catalysed by threonine aldolase: NQ490_02840.
- Ammonia <=> Hydroxylamine. Ammonia + NAD+ + H2O <=> Hydroxylamine + NADH + H+ (R00143, EC 1.7.99.1). Catalysed by hydroxylamine reductase: hcp (NQ490_09650).
- Acetaldehyde <=> Acetate. Acetaldehyde + NAD+ + H2O <=> Acetate + NADH + H+ (R00710, EC 1.2.1.3). Catalysed by aldehyde dehydrogenase (NAD+): NQ490_04925.
- (S)-Lactate <=> (R)-Lactate (R01450, EC 5.1.2.1). Catalysed by lactate racemase: larA (NQ490_09015).
- Acetyl phosphate <=> Acetate. Acetyl phosphate + H2O <=> Acetate + Orthophosphate (R00317, EC 3.6.1.7). Catalysed by acylphosphatase: NQ490_07525.
- Pyruvate <=> Acetyl-CoA. Acetyl-CoA + Formate <=> CoA + Pyruvate (R00212, EC 2.3.1.54). Catalysed by formate C-acetyltransferase: pflB (NQ490_03065).
- Pyruvate <=> (R)-Lactate. (R)-Lactate + NAD+ <=> Pyruvate + NADH + H+ (R00704, EC 1.1.1.28). Catalysed by D-lactate dehydrogenase: NQ490_07950.
- Pyruvate <=> L-Cysteine. L-Cysteine + H2O <=> Hydrogen sulfide + Pyruvate + Ammonia (R00782, EC 4.4.1.13). Catalysed by cysteine-S-conjugate beta-lyase: NQ490_10030.
- L-Cystine <=> Thiocysteine. L-Cystine + H2O <=> Pyruvate + Ammonia + Thiocysteine (R02408, EC 4.4.1.13). Catalysed by cysteine-S-conjugate beta-lyase: NQ490_10030.
- L-Cysteate <=> 3-Sulfopyruvate. L-Cysteate + 2-Oxoglutarate <=> 3-Sulfopyruvate + L-Glutamate (R02433, EC 2.6.1.1). Catalysed by aspartate aminotransferase: NQ490_07390.
- D-Alanine <=> D-Alanyl-D-alanine. ATP + 2 D-Alanine <=> ADP + Orthophosphate + D-Alanyl-D-alanine (R01150, EC 6.3.2.4). Catalysed by D-alanine-D-alanine ligase: NQ490_05055.
- 3-Sulfinylpyruvate <=> 3-Sulfino-L-alanine. 3-Sulfino-L-alanine + 2-Oxoglutarate <=> 3-Sulfinylpyruvate + L-Glutamate (R02619, EC 2.6.1.1). Catalysed by aspartate aminotransferase: NQ490_07390.
- L-Cysteine + [Enzyme]-cysteine <=> [Enzyme]-S-sulfanylcysteine. [Enzyme]-cysteine + L-Cysteine <=> [Enzyme]-S-sulfanylcysteine + L-Alanine (R07460, EC 2.8.1.7). Catalysed by cysteine desulfurase: NQ490_05655, nifS (NQ490_10020).
- Mercaptopyruvate <=> L-Cysteine. L-Cysteine + 2-Oxoglutarate <=> Mercaptopyruvate + Glutamate (R00896, EC 2.6.1.1). Catalysed by aspartate aminotransferase: NQ490_07390.
- Phosphoenolpyruvate <=> Pyruvate. Nucleoside triphosphate + Pyruvate <=> NDP + Phosphoenolpyruvate (R02320, EC 2.7.1.40). Catalysed by pyruvate kinase: pyk.
- Oxaloacetate <=> Pyruvate. Oxaloacetate + 2 Sodium cation <=> Pyruvate + CO2 + 2 Sodium cation (R12212, EC 7.2.4.2). Catalysed by oxaloacetate decarboxylase (Na+ extruding) subunit alpha: NQ490_00490; carboxybiotin decarboxylase: NQ490_02770, NQ490_07440.
- 2-Methylpropanoyl-CoA <=> 2-Methylprop-2-enoyl-CoA. 2-Methylpropanoyl-CoA + Acceptor <=> 2-Methylprop-2-enoyl-CoA + Reduced acceptor (R02661, EC 1.3.8.1). Catalysed by butyryl-CoA dehydrogenase: NQ490_10970.
- (S)-Methylmalonate semialdehyde <=> Methylmalonate. (S)-Methylmalonate semialdehyde + NAD+ + H2O <=> Methylmalonate + NADH + H+ (R03869, EC 1.2.1.3). Catalysed by aldehyde dehydrogenase (NAD+): NQ490_04925.
- Mandelonitrile <=> Prunasin. Prunasin + H2O <=> Mandelonitrile + D-Glucose (R02558, EC 3.2.1.21). Catalysed by beta-glucosidase: NQ490_00115, NQ490_05660, NQ490_06520, NQ490_09115, NQ490_10320; beta-glucosidase: NQ490_00145.
- Prunasin <=> Amygdalin. Prunasin + D-Glucose <=> Amygdalin + H2O (R02985, EC 3.2.1.21). Catalysed by beta-glucosidase: NQ490_00115, NQ490_05660, NQ490_06520, NQ490_09115, NQ490_10320; beta-glucosidase: NQ490_00145.
- Quercetin <=> Isoquercitrin. Isoquercitrin + H2O <=> Quercetin + beta-D-Glucose (R13065, EC 3.2.1.21). Catalysed by beta-glucosidase: NQ490_00115, NQ490_05660, NQ490_06520, NQ490_09115, NQ490_10320; beta-glucosidase: NQ490_00145.
- Glycerone phosphate <=> Methylglyoxal. Glycerone phosphate <=> Methylglyoxal + Orthophosphate (R01016, EC 4.2.3.3). Catalysed by methylglyoxal synthase: mgsA (NQ490_03490), NQ490_04445.
- D-Fructose 6-phosphate <=> D-Fructose 1,6-bisphosphate. Diphosphate + D-Fructose 6-phosphate <=> Orthophosphate + D-Fructose 1,6-bisphosphate (R00764, EC 2.7.1.90). Catalysed by ATP-dependent phosphofructokinase / diphosphate-dependent phosphofructokinase: NQ490_03860, NQ490_03865, NQ490_04745, NQ490_13490.
- GTP <=> GMP. GTP + H2O <=> GMP + Diphosphate (R00426, EC 3.6.1.9). Catalysed by nucleoside triphosphate diphosphatase: mazG.
- GTP <=> Guanosine 3'-diphosphate 5'-triphosphate. ATP + GTP <=> AMP + Guanosine 3'-diphosphate 5'-triphosphate (R00429, EC 2.7.6.5). Catalysed by GTP diphosphokinase / guanosine-3',5'-bis(diphosphate) 3'-diphosphatase: NQ490_13795.
- Guanosine 3',5'-bis(diphosphate) <=> GDP. Guanosine 3',5'-bis(diphosphate) + H2O <=> GDP + Diphosphate (R00336, EC 3.1.7.2). Catalysed by GTP diphosphokinase / guanosine-3',5'-bis(diphosphate) 3'-diphosphatase: NQ490_13795.
- GDP <=> GTP. GTP + Pyruvate <=> GDP + Phosphoenolpyruvate (R00430, EC 2.7.1.40). Catalysed by pyruvate kinase: pyk.
- Guanine <=> GMP. GMP + Diphosphate <=> Guanine + 5-Phospho-alpha-D-ribose 1-diphosphate (R01229, EC 2.4.2.22, 2.4.2.8). Catalysed by hypoxanthine phosphoribosyltransferase: hpt (NQ490_14260); xanthine phosphoribosyltransferase: NQ490_14525.
- Xanthine <=> Xanthosine 5'-phosphate. Xanthosine 5'-phosphate + Diphosphate <=> Xanthine + 5-Phospho-alpha-D-ribose 1-diphosphate (R02142, EC 2.4.2.22, 2.4.2.8). Catalysed by hypoxanthine phosphoribosyltransferase: hpt; xanthine phosphoribosyltransferase: NQ490_14525.
- Xanthosine <=> Xanthine. Xanthosine + Orthophosphate <=> Xanthine + alpha-D-Ribose 1-phosphate (R02297, EC 2.4.2.1). Catalysed by purine-nucleoside phosphorylase: NQ490_13635; purine-nucleoside phosphorylase: deoD.
- dGTP <=> dGMP. dGTP + H2O <=> dGMP + Diphosphate (R01855, EC 3.6.1.-). Catalysed by XTP/dITP diphosphohydrolase: rdgB (NQ490_04980).
- dGTP <=> Deoxyguanosine. dGTP + H2O <=> Deoxyguanosine + Triphosphate (R01856, EC 3.1.5.1). Catalysed by dGTPase: NQ490_13990.
- Deoxyguanosine <=> Guanine. Deoxyguanosine + Orthophosphate <=> Guanine + 2-Deoxy-D-ribose 1-phosphate (R01969, EC 2.4.2.1). Catalysed by purine-nucleoside phosphorylase: NQ490_13635; purine-nucleoside phosphorylase: deoD.
- GTP <=> dGTP. GTP + Formate <=> dGTP + CO2 + H2O (R11633, EC 1.1.98.6). Catalysed by ribonucleoside-triphosphate reductase (formate): nrdD (NQ490_04915).
- Tetrahydrofolate <=> 10-Formyltetrahydrofolate. L-Methionyl-tRNA + 10-Formyltetrahydrofolate <=> Tetrahydrofolate + N-Formylmethionyl-tRNA (R03940, EC 2.1.2.9). Catalysed by methionyl-tRNA formyltransferase: fmt (NQ490_00460).
- Tetrahydrofolate <=> 5,10-Methenyltetrahydrofolate. 5'-Phosphoribosylglycinamide + 5,10-Methenyltetrahydrofolate + H2O <=> 5'-Phosphoribosyl-N-formylglycinamide + Tetrahydrofolate (R04326, EC 2.1.2.2). Catalysed by phosphoribosylglycinamide formyltransferase 1: purN.
- L-Methionine <=> Methanethiol. O-Acetyl-L-homoserine + Methanethiol <=> L-Methionine + Acetate (R00651, EC 2.5.1.49). Catalysed by O-acetylhomoserine (thiol)-lyase: NQ490_01160.
- Thiosulfate <=> Sulfite. Thiosulfate + Cyanide ion <=> Sulfite + Thiocyanate (R01931, EC 2.8.1.1). Catalysed by thiosulfate sulfurtransferase: NQ490_05255.
- Adenosine <=> Adenine. Adenosine + Orthophosphate <=> Adenine + alpha-D-Ribose 1-phosphate (R01561, EC 2.4.2.1). Catalysed by purine-nucleoside phosphorylase: NQ490_13635; purine-nucleoside phosphorylase: deoD.
- ATP <=> AMP. ATP + H2O <=> AMP + Diphosphate (R00087, EC 3.6.1.9). Catalysed by nucleoside triphosphate diphosphatase: mazG.
- dATP <=> dADP. dATP + Pyruvate <=> dADP + Phosphoenolpyruvate (R01138, EC 2.7.1.40). Catalysed by pyruvate kinase: pyk.
- dADP <=> dAMP. ATP + dAMP <=> ADP + dADP (R01547, EC 2.7.4.3). Catalysed by adenylate kinase: NQ490_02610.
- Deoxyadenosine <=> Adenine. Deoxyadenosine + Orthophosphate <=> Adenine + 2-Deoxy-D-ribose 1-phosphate (R02557, EC 2.4.2.1). Catalysed by purine-nucleoside phosphorylase: NQ490_13635; purine-nucleoside phosphorylase: deoD.
- ATP <=> dATP. ATP + Formate <=> dATP + CO2 + H2O (R11634, EC 1.1.98.6). Catalysed by ribonucleoside-triphosphate reductase (formate): nrdD.
- Cob(I)yrinate a,c diamide <=> Adenosyl cobyrinate a,c diamide. Cob(I)yrinate a,c diamide + ATP <=> Adenosyl cobyrinate a,c diamide + Triphosphate (R05220, EC 2.5.1.17). Catalysed by cob(I)alamin adenosyltransferase: NQ490_14825.
- Hypoxanthine <=> Deoxyinosine. Deoxyinosine + Orthophosphate <=> Hypoxanthine + 2-Deoxy-D-ribose 1-phosphate (R02748, EC 2.4.2.1). Catalysed by purine-nucleoside phosphorylase: NQ490_13635; purine-nucleoside phosphorylase: deoD.
- IMP <=> Hypoxanthine. IMP + Diphosphate <=> Hypoxanthine + 5-Phospho-alpha-D-ribose 1-diphosphate (R01132, EC 2.4.2.8). Catalysed by hypoxanthine phosphoribosyltransferase: hpt.
- Dimethylallyl diphosphate <=> tRNA containing 6-isopentenyladenosine. Dimethylallyl diphosphate + tRNA adenine <=> Diphosphate + tRNA containing 6-isopentenyladenosine (R01122, EC 2.5.1.75). Catalysed by tRNA dimethylallyltransferase: miaA (NQ490_14315).
- 2-Oxobutanoate <=> Propanoyl-CoA. 2-Oxobutanoate + CoA <=> Propanoyl-CoA + Formate (R06987, EC 2.3.1.54). Catalysed by formate C-acetyltransferase: pflB.
- alpha-D-Glucose <=> D-Fructose (R00878, EC 5.3.1.5). Catalysed by xylose isomerase: NQ490_05470.
- D-Fructose 1-phosphate <=> Glycerone phosphate. D-Fructose 1-phosphate <=> Glycerone phosphate + D-Glyceraldehyde (R02568, EC 4.1.2.13). Catalysed by fructose-bisphosphate aldolase, class II: NQ490_05465, fba.
- D-Fructose 1-phosphate <=> D-Fructose 1,6-bisphosphate. ATP + D-Fructose 1-phosphate <=> ADP + D-Fructose 1,6-bisphosphate (R13203, EC 2.7.1.56). Catalysed by 1-phosphofructokinase: pfkB (NQ490_13480).
- D-Fructose <=> D-Fructose 1-phosphate. Protein N(pi)-phospho-L-histidine + D-Fructose <=> Protein histidine + D-Fructose 1-phosphate (R03232, EC 2.7.1.202). Catalysed by fructose PTS system EIIBC or EIIC component: NQ490_04060.
- alpha-D-Glucose <=> beta-D-Glucose (R01602, EC 5.1.3.3). Catalysed by aldose 1-epimerase: NQ490_02800.
- alpha-D-Glucose 6-phosphate <=> alpha-D-Glucose. Protein N(pi)-phospho-L-histidine + D-Glucose <=> Protein histidine + alpha-D-Glucose 6-phosphate (R02738, EC 2.7.1.199). Catalysed by maltose/glucose PTS system EIICB component: NQ490_09025; glucose PTS system EIICBA or EIICB component: NQ490_06330.
- CTP <=> CMP. CTP + H2O <=> CMP + Diphosphate (R00515, EC 3.6.1.9, 3.6.1.-). Catalysed by nucleoside triphosphate diphosphatase: mazG; nucleoside triphosphate pyrophosphatase: NQ490_02915.
- Cytidine <=> Uridine. Cytidine + H2O <=> Uridine + Ammonia (R01878, EC 3.5.4.5). Catalysed by cytidine deaminase: NQ490_00905.
- Cytidine <=> Cytosine. Cytidine + Orthophosphate <=> Cytosine + alpha-D-Ribose 1-phosphate (R02296, EC 2.4.2.2). Catalysed by pyrimidine-nucleoside phosphorylase: NQ490_00875.
- CMP <=> Cytidine. ATP + Cytidine <=> ADP + CMP (R00513, EC 2.7.1.48). Catalysed by uridine kinase: udk (NQ490_12895).
- CMP <=> Cytidine. UTP + Cytidine <=> UDP + CMP (R00516). Catalysed by uridine kinase: udk.
- CMP <=> Cytidine. GTP + Cytidine <=> GDP + CMP (R00517, EC 2.7.1.48). Catalysed by uridine kinase: udk.
- CMP <=> Cytidine. dATP + Cytidine <=> dADP + CMP (R01548). Catalysed by uridine kinase: udk.
- CMP <=> Cytidine. dGTP + Cytidine <=> dGDP + CMP (R02091). Catalysed by uridine kinase: udk.
- CMP <=> Cytidine. dCTP + Cytidine <=> dCDP + CMP (R02371). Catalysed by uridine kinase: udk.
- CMP <=> Cytidine. dUTP + Cytidine <=> dUDP + CMP (R02372). Catalysed by uridine kinase: udk.
- CDP <=> CMP. ATP + CMP <=> ADP + CDP (R00512, EC 2.7.4.25). Catalysed by CMP/dCMP kinase: cmk (NQ490_03960).
- dUDP <=> dUMP. ATP + dUMP <=> ADP + dUDP (R02098, EC 2.7.4.9). Catalysed by dTMP kinase: NQ490_14160.
- dUMP <=> dCMP. dCMP + H2O <=> dUMP + Ammonia (R01663, EC 3.5.4.12). Catalysed by dCMP deaminase: NQ490_12900.
- dUTP <=> UTP. UTP + Formate <=> dUTP + CO2 + H2O (R11635, EC 1.1.98.6). Catalysed by ribonucleoside-triphosphate reductase (formate): nrdD.
- CTP <=> dCTP. CTP + Formate <=> dCTP + CO2 + H2O (R11636, EC 1.1.98.6). Catalysed by ribonucleoside-triphosphate reductase (formate): nrdD.
- Glutaconyl-1-CoA <=> Crotonoyl-CoA. Glutaconyl-1-CoA <=> Crotonoyl-CoA + CO2 (R03028, EC 1.3.8.6, 7.2.4.5). Catalysed by carboxybiotin decarboxylase: NQ490_02770, NQ490_07440.
- L-Serine <=> Dehydroalanine. L-Serine <=> Dehydroalanine + H2O (R00590, EC 4.3.1.17). Catalysed by L-serine dehydratase: sdaAB, sdaAA.
- L-Serine <=> 5,10-Methylenetetrahydromethanopterin. L-Serine + 5,6,7,8-Tetrahydromethanopterin <=> 5,10-Methylenetetrahydromethanopterin + Glycine + H2O (R09099, EC 2.1.2.1). Catalysed by glycine hydroxymethyltransferase: NQ490_09670.
- D-Glycerate <=> 2-Hydroxy-3-oxopropanoate. D-Glycerate + NAD+ <=> 2-Hydroxy-3-oxopropanoate + NADH + H+ (R01745, EC 1.1.1.60). Catalysed by 2-hydroxy-3-oxopropionate reductase: garR (NQ490_09610), garR (NQ490_09630).
- D-Glycerate <=> 2-Hydroxy-3-oxopropanoate. D-Glycerate + NADP+ <=> 2-Hydroxy-3-oxopropanoate + NADPH + H+ (R01747, EC 1.1.1.60). Catalysed by 2-hydroxy-3-oxopropionate reductase: garR.
- Chitobiose <=> N-Acetyl-alpha-D-glucosamine 1-phosphate. Chitobiose + Orthophosphate <=> N-Acetyl-D-glucosamine + N-Acetyl-alpha-D-glucosamine 1-phosphate (R09942, EC 2.4.1.280). Catalysed by N,N'-diacetylchitobiose phosphorylase: NQ490_06860.
- Hydroxyproline <=> L-1-Pyrroline-3-hydroxy-5-carboxylate. Hydroxyproline + NAD+ <=> L-1-Pyrroline-3-hydroxy-5-carboxylate + NADH + H+ (R03291, EC 1.5.1.2). Catalysed by pyrroline-5-carboxylate reductase: proC.

The pathway described above: Metabolic pathways - Subdoligranulum variabile
KEGG pathway svj01100
